Tyrosine metabolism - Alteromonas sp. 4B03
KEGG pathway alts00350
Organism: Alteromonas sp. 4B03 (Prokaryotes > Bacteria > other Gammaproteobacteria > Alteromonas)
Derived from the reference map by orthology, which does not show that the pathway is active here.
Only part of this genome's gene assignments is listed here.
Class: Metabolism > Amino acid metabolism

[Reactions]
4-Maleylacetoacetate <=> 4-Fumarylacetoacetate (R03181, EC 5.2.1.2). Catalysed by maleylacetoacetate isomerase: maiA (VYL94_05230).
3,4-Dihydroxyphenylethyleneglycol <=> 3,4-Dihydroxymandelaldehyde. 3,4-Dihydroxyphenylethyleneglycol + NAD+ <=> 3,4-Dihydroxymandelaldehyde + NADH + H+ (R04880, EC 1.1.1.1). Catalysed by S-(hydroxymethyl)glutathione dehydrogenase / alcohol dehydrogenase: VYL94_15175.
